SRR9275519.asm1 (Gibbons-Lab/2021_microbiome_course_data): Polyprenyl Metabolism
Organism: an organism or community that the file does not name
8 reactions and 3 genes.
The model file names no subsystems; reactions are grouped by the subsystem or pathway that their identifiers have in BiGG, VMH, KEGG or MetaCyc, so a group may be only a fragment of its pathway.

- 2-C-methyl-D-erythritol 2,4-cyclodiphosphate + 2 Reduced ferredoxin -> 2 Oxidized ferredoxin + H2O + Hmbpp c in the cytosol. HMEDS, encoded by k141_26_17.
- 2 H+ + Hmbpp c + NADH -> H2O + Isopentenyl diphosphate + NAD+ in the cytosol. HMEDR, encoded by k141_26_127.
- Farnesyl diphosphate + 7 Isopentenyl diphosphate -> (E,E,E,E,E,E,E,Z,Z) Decaprenyl diphosphate + 7 Diphosphate in the cytosol. DCPDPS, no gene assigned.
- (E,E,E,E,E,E,E,Z,Z) Decaprenyl diphosphate + Isopentenyl diphosphate + H+ -> Diphosphate + Undecaprenyl diphosphate in the cytosol. UDPDPS2, encoded by k141_26_20.
- Farnesyl diphosphate + 7 Isopentenyl diphosphate -> All trans Decaprenyl diphosphate + 7 Diphosphate in the cytosol. Decaprenyl synthase (EC 2.5.1.91), encoded by k141_26_20.
- All trans Decaprenyl diphosphate + Isopentenyl diphosphate + H+ -> Diphosphate + Undecaprenyl diphosphate in the cytosol. Undecaprenyl-diphosphate synthase, encoded by k141_26_20.
- Geranylgeranyl diphosphate + 7 Isopentenyl diphosphate + H+ -> 7 Diphosphate + Undecaprenyl diphosphate in the cytosol. IPDPUDCT, encoded by k141_26_20.
- 2-C-methyl-D-erythritol 2,4-cyclodiphosphate + H+ -> 1-hydroxy-2-methyl-2-(E)-butenyl 4-diphosphate + H2O in the cytosol. 2C-methyl-D-erythritol 2,4 cyclodiphosphate dehydratase, encoded by k141_26_17.

Genes: k141_26_20, k141_26_127, k141_26_17